Glutamate metabolism in an organism or community that the file does not name
Subsystem of iCBI665 (TrinhLab/ctherm-gem), a genome-scale metabolic model of an organism or community that the file does not name. It holds 4 reactions and 14 genes.
The model file names no subsystems; reactions are grouped by the subsystem or pathway that their identifiers have in BiGG, VMH, KEGG or MetaCyc, so a group may be only a fragment of its pathway.

- 2 Oxoglutarate + L Glutamine + H plus + NADPH => 2 L Glutamate + NADP in the cytosol_0. L Glutamate NADP plus oxidoreductase transaminating (EC 1.4.1.13), encoded by CLO1313_RS10305_CDS_1 or CLO1313_RS10290_CDS_1 or CLO1313_RS09345_CDS_1.
- L Glutamate + H2O + NADP <=> 2 Oxoglutarate + H plus + NADPH + NH3 in the cytosol_0. L Glutamate NADP plus oxidoreductase deaminating (EC 1.4.1.13, 1.4.1.3, 1.4.1.4), encoded by CLO1313_RS09335_CDS_1 or CLO1313_RS07420_CDS_1 or CLO1313_RS08370_CDS_1 or CLO1313_RS09345_CDS_1.
- ATP + L Glutamate + NH3 => ADP + L Glutamine + H plus + Phosphate in the cytosol_0. L Glutamate ammonia ligase ADP forming (EC 6.3.1.2), encoded by CLO1313_RS06875_CDS_1 or CLO1313_RS11700_CDS_1 or CLO1313_RS10315_CDS_1 or CLO1313_RS10285_CDS_1.
- ATP + L Glutamine + glutrnagln + H2O => ADP + Gln tRNAGln + L Glutamate + H plus + Phosphate in the cytosol_0. CustomReaction (EC 6.3.5.7), encoded by CLO1313_RS06015_CDS_1 or CLO1313_RS11710_CDS_1 or CLO1313_RS06020_CDS_1 or CLO1313_RS11705_CDS_1.

Genes: CLO1313_RS10305_CDS_1, CLO1313_RS10290_CDS_1, CLO1313_RS09345_CDS_1, CLO1313_RS09335_CDS_1, CLO1313_RS07420_CDS_1, CLO1313_RS08370_CDS_1, CLO1313_RS06875_CDS_1, CLO1313_RS11700_CDS_1, CLO1313_RS10315_CDS_1, CLO1313_RS10285_CDS_1, CLO1313_RS06015_CDS_1, CLO1313_RS11710_CDS_1, CLO1313_RS06020_CDS_1, CLO1313_RS11705_CDS_1